# O-Antigen repeat unit biosynthesis - Nitrosomonas sp. Is79A3
KEGG pathway nii00542
Organism: Nitrosomonas sp. Is79A3 (Prokaryotes > Bacteria > Betaproteobacteria > Nitrosomonas)
Projected from a reference pathway through KEGG orthologs, so not all of it need apply to this organism.
Only part of this genome's gene assignments is listed here.
Class: Metabolism > Glycan biosynthesis and metabolism

Genes:
Nit79A3_0674: Glycosyl transferase, family 4, conserved region-containing protein [K02851; EC 2.7.8.33, 2.7.8.35]
